# Cardiolipin Biosynthesis CL(i-13:0/i-15:0/18:2(9Z,11Z)/i-12:0) (SMP0057868, PW058793)

Organism: Homo sapiens
Category: Disease

## Summary
Cardiolipin (CL) is an important component of the inner mitochondrial membrane where it constitutes about 20% of the total lipid composition. It is essential for the optimal function of numerous enzymes that are involved in mitochondrial energy metabolism. (Wikipedia) Cardiolipin biosynthesis occurs mainly in the mitochondria, but there also exists an alternative synthesis route for CDP-diacylglycerol that takes place in the endoplasmic reticulum. This second route may supplement this pathway. All membrane-localized enzymes are coloured dark green in the image. First, dihydroxyacetone phosphate (or glycerone phosphate) from glycolysis is used by the cytosolic enzyme glycerol-3-phosphate dehydrogenase [NAD(+)] to synthesize sn-glycerol 3-phosphate. Second, the mitochondrial outer membrane enzyme glycerol-3-phosphate acyltransferase esterifies an acyl-group to the sn-1 position of sn-glycerol 3-phosphate to form 1-acyl-sn-glycerol 3-phosphate (lysophosphatidic acid or LPA). Third, the enzyme 1-acyl-sn-glycerol-3-phosphate acyltransferase converts LPA into phosphatidic acid (PA or 1,2-diacyl-sn-glycerol 3-phosphate) by esterifying an acyl-group to the sn-2 position of the glycerol backbone. PA is then transferred to the inner mitochondrial membrane to continue cardiolipin synthesis. Fourth, magnesium-dependent phosphatidate cytidylyltransferase catalyzes the conversion of PA into CDP-diacylglycerol. Fifth, CDP-diacylglycerol--glycerol-3-phosphate 3-phosphatidyltransferase synthesizes phosphatidylglycerophosphate (PGP). Sixth, phosphatidylglycerophosphatase and protein-tyrosine phosphatase dephosphorylates PGP to form phosphatidylglycerol (PG). Last, cardiolipin synthase catalyzes the synthesis of cardiolipin by transferring a phosphatidyl group from a second CDP-diacylglycerol to PG. It requires a divalent metal cation cofactor. Newly synthesized cardiolipins undergo remodeling, a process carried out by the enzyme tafazzin. A mutated tafazzin gene disrupts this post-synthetic remodeling and causes Barth syndrome (BTHS), an X-linked human disease (PMID: 16973164). BTHS patients seem to lack acyl specificity and consequently, many potential cardiolipin species can exist (PMID: 16226238).

## Steps
1. NADH + Dihydroxyacetone phosphate + Hydrogen Ion => NAD + Glycerol 3-phosphate; enzyme: Glycerol-3-phosphate dehydrogenase [NAD(+)], cytoplasmic (GPD1)
2. Isotridecanoyl-CoA + Glycerol 3-phosphate => Coenzyme A + LPA(i-13:0/0:0); enzyme: Glycerol-3-phosphate acyltransferase 1, mitochondrial (GPAM)
3. LPA(i-13:0/0:0) + Isopentadecanoyl-CoA => Coenzyme A + PA(i-13:0/i-15:0); enzyme: 1-acyl-sn-glycerol-3-phosphate acyltransferase epsilon (AGPAT5)
4. PA(i-13:0/i-15:0) + Cytidine triphosphate => CDP-DG(i-13:0/i-15:0) + Pyrophosphate; enzyme: Phosphatidate cytidylyltransferase 2 (CDS2); EC 2.7.7.41
5. CDP-DG(i-13:0/i-15:0) + Glycerol 3-phosphate => Cytidine monophosphate + PGP(i-13:0/i-15:0); enzyme: CDP-diacylglycerol--glycerol-3-phosphate 3-phosphatidyltransferase, mitochondrial (PGS1); EC 2.7.8.5
6. Water + PGP(i-13:0/i-15:0) => PG(i-13:0/i-15:0) + Phosphate; enzyme: Phosphatidylglycerophosphatase and protein-tyrosine phosphatase 1 (PTPMT1)
7. CDP-DG(18:2(9Z,11Z)/i-12:0) + PG(i-13:0/i-15:0) => Cytidine monophosphate + CL(i-13:0/i-15:0/18:2(9Z,11Z)/i-12:0); enzyme: Cardiolipin synthase (CRLS1)

## Linked pathways
Glycolysis via Dihydroxyacetone phosphate

## Proteins
Phosphatidate cytidylyltransferase 2 (CDS2, O95674); Cardiolipin synthase (CRLS1, Q9UJA2); CDP-diacylglycerol--glycerol-3-phosphate 3-phosphatidyltransferase, mitochondrial (PGS1, Q32NB8); Glycerol-3-phosphate acyltransferase 1, mitochondrial (GPAM, Q9HCL2); Glycerol-3-phosphate dehydrogenase [NAD(+)], cytoplasmic (GPD1, P21695); Phosphatidylglycerophosphatase and protein-tyrosine phosphatase 1 (PTPMT1, Q8WUK0); 1-acyl-sn-glycerol-3-phosphate acyltransferase epsilon (AGPAT5, Q9NUQ2)

## Metabolites
CDP-DG(18:2(9Z,11Z)/i-12:0); CDP-DG(i-13:0/i-15:0); CL(i-13:0/i-15:0/18:2(9Z,11Z)/i-12:0); Coenzyme A; Cytidine monophosphate; Cytidine triphosphate; Dihydroxyacetone phosphate; Glycerol 3-phosphate; Hydrogen Ion; Isopentadecanoyl-CoA; Isotridecanoyl-CoA; LPA(i-13:0/0:0); NAD; NADH; PA(i-13:0/i-15:0); PG(i-13:0/i-15:0); PGP(i-13:0/i-15:0); Phosphate; Pyrophosphate; Water

## References
PMID 16678169, PMID 21173190, PMID 22409430, PMID 18238778, PMID 16460752, PMID 24549054, PMID 7772607, PMID 14702039, PMID 17974005